Pathway: Exopolysaccharide biosynthesis - Streptococcus pyogenes MGAS15252 (serotype M59)
KEGG pathway stg00543
Organism: Streptococcus pyogenes MGAS15252 (serotype M59) (Prokaryotes > Bacteria > Bacilli > Streptococcus)
Derived from the reference map by orthology, which does not show that the pathway is active here.
Class: Metabolism > Glycan biosynthesis and metabolism

Genes
rfe (MGAS15252_0266): undecaprenyl-phosphate N-acetylglucosaminyl 1-phosphate transferase Rfe [K02851; EC 2.7.8.33, 2.7.8.35]
cysE (MGAS15252_1505): serine acetyltransferase protein CysE [K00640; EC 2.3.1.30]
